A KEGG organism pathway
Organism: Levilactobacillus namurensis (Prokaryotes > Bacteria > Bacilli > Levilactobacillus) (part 3 of 3)
The steps and any description are KEGG's general ones. This genome's genes are matched to them by orthology.

Further reactions:
  Undecaprenyl-diphospho-N-acetylmuramoyl-L-alanyl-D-glutamyl-meso-2,6-diaminopimeloyl-D-alanyl-D-alanine <=> Undecaprenyl-diphospho-N-acetylmuramoyl-(N-acetylglucosamine)-L-alanyl-D-glutamyl-meso-2,6-diaminopimeloyl-D-alanyl-D-alanine. Undecaprenyl-diphospho-N-acetylmuramoyl-L-alanyl-D-glutamyl-meso-2,6-diaminopimeloyl-D-alanyl-D-alanine + UDP-N-acetyl-alpha-D-glucosamine <=> Undecaprenyl-diphospho-N-acetylmuramoyl-(N-acetylglucosamine)-L-alanyl-D-glutamyl-meso-2,6-diaminopimeloyl-D-alanyl-D-alanine + UDP (R05032, EC 2.4.1.227). Catalysed by UDP-N-acetylglucosamine--N-acetylmuramyl-(pentapeptide) pyrophosphoryl-undecaprenol N-acetylglucosamine transferase: murG (RIN67_07965).
  Sucrose <=> D-Glucose + D-Fructose. Sucrose + H2O <=> D-Fructose + D-Glucose (R00801, EC 3.2.1.10, 3.2.1.20). Catalysed by oligo-1,6-glucosidase: RIN67_12430, RIN67_12445; alpha-glucosidase: RIN67_11565.
  Cellobiose <=> D-Glucose. Cellobiose + H2O <=> 2 D-Glucose (R00306, EC 3.2.1.21). Catalysed by beta-glucosidase: RIN67_02825.
  Cellodextrin <=> Cellobiose. Cellodextrin + (n-2) H2O <=> (n-2) D-Glucose + Cellobiose (R02887, EC 3.2.1.21). Catalysed by beta-glucosidase: RIN67_02825.
  beta-D-Glucoside <=> D-Glucose. beta-D-Glucoside + H2O <=> D-Glucose + ROH (R03527, EC 3.2.1.21). Catalysed by beta-glucosidase: RIN67_02825.
  L-Arabinose <=> L-Ribulose (R01761, EC 5.3.1.4). Catalysed by L-arabinose isomerase: araA (RIN67_04210).
  (Indol-3-yl)acetamide <=> Indole-3-acetate. (Indol-3-yl)acetamide + H2O <=> Indole-3-acetate + Ammonia (R03096, EC 3.5.1.4). Catalysed by amidase: RIN67_07850.
  Nicotinate D-ribonucleotide <=> Nicotinate. Nicotinate D-ribonucleotide + Diphosphate + ADP + Orthophosphate <=> Nicotinate + 5-Phospho-alpha-D-ribose 1-diphosphate + ATP + H2O + H+ (R01724, EC 6.3.4.21). Catalysed by nicotinate phosphoribosyltransferase: RIN67_10325.
  Nicotinate D-ribonucleotide <=> Deamino-NAD+. Deamino-NAD+ + H2O <=> AMP + Nicotinate D-ribonucleotide (R03004, EC 3.6.1.22). Catalysed by NAD+ diphosphatase: nudC (RIN67_06400).
  Nicotinate D-ribonucleoside <=> Nicotinate. Nicotinate D-ribonucleoside + Orthophosphate <=> Nicotinate + alpha-D-Ribose 1-phosphate + H+ (R02295, EC 2.4.2.1). Catalysed by purine-nucleoside phosphorylase: deoD.
  NAD+ <=> NADP+. ATP + NAD+ <=> ADP + NADP+ (R00104, EC 2.7.1.23). Catalysed by NAD+ kinase: RIN67_08055.
  NAD+ <=> Nicotinamide. NAD+ + Histone N6-acetyl-L-lysine + H2O <=> Nicotinamide + Histone-L-lysine + O-Acetyl-ADP-ribose + H+ (R10633, EC 2.3.1.286). Catalysed by NAD-dependent protein deacetylase/lipoamidase: RIN67_10715.
  NAD+ <=> Nicotinamide. NAD+ + Protein N6-acetyl-L-lysine + H2O <=> Nicotinamide + Protein lysine + O-Acetyl-ADP-ribose + H+ (R10634, EC 2.3.1.286). Catalysed by NAD-dependent protein deacetylase/lipoamidase: RIN67_10715.
  dGDP <=> dGTP. dGTP + Pyruvate <=> dGDP + Phosphoenolpyruvate (R01858, EC 2.7.1.40). Catalysed by pyruvate kinase: pyk.
  dGDP <=> dGMP. ATP + dGMP <=> ADP + dGDP (R02090, EC 2.7.4.8). Catalysed by guanylate kinase: RIN67_03880, gmk.
  dCDP <=> dCMP. ATP + dCMP <=> ADP + dCDP (R01665, EC 2.7.4.25). Catalysed by CMP/dCMP kinase: cmk.
  L-Alanine <=> D-Alanine (R00401, EC 5.1.1.1). Catalysed by alanine racemase: alr (RIN67_10495).
  L-Citrulline <=> L-Arginine. L-Arginine + H2O <=> L-Citrulline + Ammonia (R00552, EC 3.5.3.6). Catalysed by arginine deiminase: arcA (RIN67_11690).
  4-Guanidinobutanamide <=> 4-Guanidinobutanoate. 4-Guanidinobutanamide + H2O <=> 4-Guanidinobutanoate + Ammonia (R03180, EC 3.5.1.4). Catalysed by amidase: RIN67_07850.
  D-Gluconic acid <=> 6-Phospho-D-gluconate. ATP + D-Gluconic acid <=> ADP + 6-Phospho-D-gluconate (R01737, EC 2.7.1.12). Catalysed by gluconokinase: gntK (RIN67_08920).
  2-Dehydro-3-deoxy-D-gluconate <=> (4S)-4,6-Dihydroxy-2,5-dioxohexanoate. 2-Dehydro-3-deoxy-D-gluconate + NAD+ <=> (4S)-4,6-Dihydroxy-2,5-dioxohexanoate + NADH + H+ (R01542, EC 1.1.1.127). Catalysed by 2-dehydro-3-deoxy-D-gluconate 5-dehydrogenase: RIN67_04605.
  O-Phospho-L-serine <=> L-Cysteine. O-Phospho-L-serine + Hydrogen sulfide <=> L-Cysteine + Orthophosphate (R07274, EC 2.5.1.47). Catalysed by cysteine synthase: cysK.
  Thiamine <=> 5-(2-Hydroxyethyl)-4-methylthiazole + 4-Amino-5-hydroxymethyl-2-methylpyrimidine. Thiamine + H2O <=> 4-Amino-5-hydroxymethyl-2-methylpyrimidine + 5-(2-Hydroxyethyl)-4-methylthiazole + H+ (R02133, EC 3.5.99.2). Catalysed by thiaminase (transcriptional activator TenA): tenA (RIN67_03660).
  4-Amino-5-aminomethyl-2-methylpyrimidine <=> 4-Amino-5-hydroxymethyl-2-methylpyrimidine. 4-Amino-5-aminomethyl-2-methylpyrimidine + H2O <=> 4-Amino-5-hydroxymethyl-2-methylpyrimidine + Ammonia (R09993, EC 3.5.99.2). Catalysed by thiaminase (transcriptional activator TenA): tenA.
  Thymine <=> Thymidine. Thymidine + Orthophosphate <=> Thymine + 2-Deoxy-D-ribose 1-phosphate (R01570, EC 2.4.2.2). Catalysed by pyrimidine-nucleoside phosphorylase: RIN67_02370.
  Thymidine <=> dTMP. ATP + Thymidine <=> ADP + dTMP (R01567, EC 2.7.1.21). Catalysed by thymidine kinase: RIN67_04690.
  Allantoate <=> (S)-Ureidoglycine. Allantoate + H2O <=> (S)-Ureidoglycine + Ammonia + CO2 (R02423, EC 3.5.3.9). Catalysed by allantoate deiminase: RIN67_06280.
  Maltose <=> D-Glucose. Maltose + H2O <=> 2 D-Glucose (R00028, EC 3.2.1.20). Catalysed by alpha-glucosidase: RIN67_11565.
  Maltose <=> D-Glucose. Maltose + Orthophosphate <=> D-Glucose + beta-D-Glucose 1-phosphate (R01555, EC 2.4.1.8). Catalysed by maltose phosphorylase: RIN67_11325.
  Tetrahydrobiopterin <=> 7,8-Dihydrobiopterin. Tetrahydrobiopterin + NADP+ <=> 7,8-Dihydrobiopterin + NADPH + H+ (R11765, EC 1.5.1.3). Catalysed by dihydrofolate reductase: RIN67_06890.
  Naringenin <=> Naringenin 7-O-beta-D-glucoside. Naringenin 7-O-beta-D-glucoside + H2O <=> Naringenin + beta-D-Glucose (R13081, EC 3.2.1.21). Catalysed by beta-glucosidase: RIN67_02825.
  (S)-4-Hydroxymandelonitrile <=> Dhurrin. Dhurrin + H2O <=> (S)-4-Hydroxymandelonitrile + beta-D-Glucose (R10035, EC 3.2.1.21). Catalysed by beta-glucosidase: RIN67_02825.
  Propanoate <=> Propanoyl phosphate. ATP + Propanoate <=> ADP + Propanoyl phosphate (R01353, EC 2.7.2.1). Catalysed by acetate kinase: RIN67_01225, RIN67_05180, RIN67_06095.
  myo-Inositol 4-phosphate <=> myo-Inositol. myo-Inositol 4-phosphate + H2O <=> myo-Inositol + Orthophosphate (R01186, EC 3.1.3.25). Catalysed by myo-inositol-1(or 4)-monophosphatase: RIN67_07740.
  Agmatine <=> N-Carbamoylputrescine. Agmatine + H2O <=> N-Carbamoylputrescine + Ammonia (R01416, EC 3.5.3.12). Catalysed by agmatine deiminase: aguA (RIN67_00845), aguA (RIN67_00855).
  3,4-Dihydroxymandelaldehyde <=> 3,4-Dihydroxyphenylethyleneglycol. 3,4-Dihydroxyphenylethyleneglycol + NAD+ <=> 3,4-Dihydroxymandelaldehyde + NADH + H+ (R04880, EC 1.1.1.1). Catalysed by acetaldehyde dehydrogenase / alcohol dehydrogenase: adhE; alcohol dehydrogenase, propanol-preferring: adhP, RIN67_06155, RIN67_06240.
  Creatinine <=> N-Methylhydantoin. Creatinine + H2O <=> N-Methylhydantoin + Ammonia (R02922, EC 3.5.4.21). Catalysed by cytosine/creatinine deaminase: codA.
  3'-Phosphoadenylyl sulfate <=> Adenylyl sulfate. 3'-Phosphoadenylyl sulfate + H2O <=> Adenylyl sulfate + Orthophosphate (R00508, EC 3.1.3.7). Catalysed by bifunctional oligoribonuclease and PAP phosphatase NrnA: RIN67_05000.
  D-Galactose <=> D-Tagatose (R13545, EC 5.3.1.4). Catalysed by L-arabinose isomerase: araA.
  Arabinan <=> L-Arabinose. Arabinan + H2O <=> Arabinan + L-Arabinose (R01762, EC 3.2.1.55). Catalysed by alpha-L-arabinofuranosidase: RIN67_04160, RIN67_09440, RIN67_11260, RIN67_11910.
  Lactose <=> alpha-D-Glucose + D-Galactose. Lactose + H2O <=> alpha-D-Glucose + D-Galactose (R01678, EC 3.2.1.23). Catalysed by beta-galactosidase: RIN67_00640, RIN67_00645.
  Raffinose <=> Sucrose. Raffinose + H2O <=> D-Galactose + Sucrose (R01103, EC 3.2.1.22). Catalysed by alpha-galactosidase: RIN67_01030, RIN67_09280.
  Melibiose <=> D-Glucose. Melibiose + H2O <=> D-Galactose + D-Glucose (R01101, EC 3.2.1.22). Catalysed by alpha-galactosidase: RIN67_01030, RIN67_09280.
  D-Gal alpha 1->6D-Gal alpha 1->6D-Glucose <=> D-Galactose. D-Gal alpha 1->6D-Gal alpha 1->6D-Glucose + H2O <=> D-Galactose + Melibiose (R05549, EC 3.2.1.22). Catalysed by alpha-galactosidase: RIN67_01030, RIN67_09280.
  Raffinose <=> Stachyose. Stachyose + H2O <=> Raffinose + D-Galactose (R03634, EC 3.2.1.22). Catalysed by alpha-galactosidase: RIN67_01030, RIN67_09280.
  sn-Glycerol 3-phosphate <=> Glycerone phosphate. sn-Glycerol 3-phosphate + NAD+ <=> Glycerone phosphate + NADH + H+ (R00842, EC 1.1.1.94). Catalysed by glycerol-3-phosphate dehydrogenase (NAD(P)+): RIN67_09820.
  sn-Glycerol 3-phosphate <=> Glycerone phosphate. sn-Glycerol 3-phosphate + NADP+ <=> Glycerone phosphate + NADPH + H+ (R00844, EC 1.1.1.94). Catalysed by glycerol-3-phosphate dehydrogenase (NAD(P)+): RIN67_09820.
  sn-Glycerol 3-phosphate <=> Glycerol. ATP + Glycerol <=> ADP + sn-Glycerol 3-phosphate (R00847, EC 2.7.1.30). Catalysed by glycerol kinase: glpK (RIN67_02155), glpK (RIN67_06145).
  sn-Glycerol 3-phosphate <=> 1-Acyl-sn-glycerol 3-phosphate. Acyl phosphate + sn-Glycerol 3-phosphate <=> 1-Acyl-sn-glycerol 3-phosphate + Orthophosphate (R12241, EC 2.3.1.275). Catalysed by acyl phosphate:glycerol-3-phosphate acyltransferase: plsY (RIN67_06800).
  1,2-Diacyl-sn-glycerol <=> Phosphatidate. ATP + 1,2-Diacyl-sn-glycerol <=> ADP + Phosphatidate (R02240, EC 2.7.1.107). Catalysed by diacylglycerol kinase (ATP): RIN67_09025.
  Diglucosyldiacylglycerol <=> Glycerophosphoglycoglycerolipid. Phosphatidylglycerol + Diglucosyldiacylglycerol <=> 1,2-Diacyl-sn-glycerol + Glycerophosphoglycoglycerolipid (R05081, EC 2.7.8.20). Catalysed by lipoteichoic acid synthase: RIN67_03730, RIN67_08725.
  1,2-Diacyl-sn-glycerol <=> 1,2-Diacyl-3-alpha-D-glucosyl-sn-glycerol. UDP-glucose + 1,2-Diacyl-sn-glycerol <=> UDP + 1,2-Diacyl-3-alpha-D-glucosyl-sn-glycerol (R10850, EC 2.4.1.337). Catalysed by 1,2-diacylglycerol 3-alpha-glucosyltransferase: RIN67_08745.
  alpha-Kojibiosyldiacylglycerol <=> Glycerophosphoglycoglycerolipid. Phosphatidylglycerol + alpha-Kojibiosyldiacylglycerol <=> 1,2-Diacyl-sn-glycerol + Glycerophosphoglycoglycerolipid (R10849, EC 2.7.8.20). Catalysed by lipoteichoic acid synthase: RIN67_03730, RIN67_08725.
  N-Acetyl-D-glucosamine 6-phosphate <=> D-Glucosamine 6-phosphate. N-Acetyl-D-glucosamine 6-phosphate + H2O <=> D-Glucosamine 6-phosphate + Acetate (R02059, EC 3.5.1.25). Catalysed by N-acetylglucosamine-6-phosphate deacetylase: nagA (RIN67_10340).
  N-Acetyl-D-glucosamine 6-phosphate <=> N-Acetylmuramic acid 6-phosphate. (R)-Lactate + N-Acetyl-D-glucosamine 6-phosphate <=> N-Acetylmuramic acid 6-phosphate + H2O (R08555, EC 4.2.1.126). Catalysed by N-acetylmuramic acid 6-phosphate etherase: murQ (RIN67_07840).
  Lactosylceramide <=> Globotriaosylceramide. H2O + Globotriaosylceramide <=> D-Galactose + Lactosylceramide (R05961, EC 3.2.1.22). Catalysed by alpha-galactosidase: RIN67_01030, RIN67_09280.
  Globotriaosylceramide <=> Globoside. H2O + Globoside <=> N-Acetyl-D-galactosamine + Globotriaosylceramide (R05963, EC 3.2.1.52). Catalysed by hexosaminidase: RIN67_00515.
  GM3 <=> GM2. GM2 + H2O <=> GM3 + N-Acetyl-D-galactosamine (R06004, EC 3.2.1.52). Catalysed by hexosaminidase: RIN67_00515.
  CDP-diacylglycerol <=> Phosphatidylglycerophosphate. CDP-diacylglycerol + sn-Glycerol 3-phosphate <=> CMP + Phosphatidylglycerophosphate (R01801, EC 2.7.8.5). Catalysed by CDP-diacylglycerol---glycerol-3-phosphate 3-phosphatidyltransferase: pgsA (RIN67_04945).
  Phosphatidylglycerophosphate <=> Phosphatidylglycerol. Phosphatidylglycerophosphate + H2O <=> Phosphatidylglycerol + Orthophosphate (R02029, EC 3.1.3.27). Catalysed by phosphatidylglycerophosphatase: RIN67_05535.
  Cardiolipin <=> Phosphatidylglycerol. 2 Phosphatidylglycerol <=> Cardiolipin + Glycerol (R07390, EC 2.7.8.-). Catalysed by cardiolipin synthase A/B: cls (RIN67_00745).
  D-Glucose 6-phosphate <=> D-Glucose. ATP + D-Glucose <=> ADP + D-Glucose 6-phosphate (R00299, EC 2.7.1.2). Catalysed by glucokinase: RIN67_05690.
  D-Glucose 6-phosphate <=> D-Fructose 6-phosphate (R00771, EC 5.3.1.9). Catalysed by glucose-6-phosphate isomerase: RIN67_09390.
  Lactosylceramide <=> Glucosylceramide. Lactosylceramide + H2O <=> Glucosylceramide + D-Galactose (R03355, EC 3.2.1.23). Catalysed by beta-galactosidase: RIN67_00640, RIN67_00645.
  Lactosylceramide sulfate <=> Gangliotriaosylceramide-II3 sulfate. Gangliotriaosylceramide-II3 sulfate + H2O <=> Lactosylceramide sulfate + N-Acetyl-D-galactosamine (R12963, EC 3.2.1.52). Catalysed by hexosaminidase: RIN67_00515.
  Cys-Gly <=> Glycine + L-Cysteine. Cys-Gly + H2O <=> L-Cysteine + Glycine (R00899, EC 3.4.11.2). Catalysed by aminopeptidase N: RIN67_04085.
  R-S-Cysteinylglycine <=> S-Substituted L-cysteine. R-S-Cysteinylglycine + H2O <=> S-Substituted L-cysteine + Glycine (R04951, EC 3.4.11.2). Catalysed by aminopeptidase N: RIN67_04085.
  Glutathione disulfide <=> Glutathione. 2 Glutathione + NADP+ <=> Glutathione disulfide + NADPH + H+ (R00115, EC 1.8.1.7). Catalysed by glutathione reductase (NADPH): RIN67_00395, RIN67_10795, RIN67_12475.
  Glutathione disulfide <=> Glutathione. Hydrogen peroxide + 2 Glutathione <=> Glutathione disulfide + 2 H2O (R00274, EC 1.11.1.9). Catalysed by glutathione peroxidase: RIN67_10840.
  Peptide <=> L-Proline. Peptide + H2O <=> L-Proline + Peptide (R00135, EC 3.4.11.5). Catalysed by proline iminopeptidase: RIN67_03860, RIN67_07065.
  L-Asparagine <=> L-Aspartate. ATP + L-Aspartate + Ammonia <=> AMP + Diphosphate + L-Asparagine (R00483, EC 6.3.1.1). Catalysed by aspartate--ammonia ligase: asnA (RIN67_12545).
  L-Asparagine <=> L-Aspartate. L-Asparagine + H2O <=> L-Aspartate + Ammonia (R00485, EC 3.5.1.1). Catalysed by L-asparaginase: RIN67_03615.
  L-Asparagine <=> L-Aspartate. ATP + L-Aspartate + L-Glutamine + H2O <=> AMP + Diphosphate + L-Asparagine + L-Glutamate (R00578, EC 6.3.5.4). Catalysed by asparagine synthase (glutamine-hydrolysing): asnB (RIN67_08185).
  ITP <=> IMP. ITP + H2O <=> IMP + Diphosphate (R00720, EC 3.6.1.66). Catalysed by XTP/dITP diphosphohydrolase: RIN67_05060.
  Ethanol <=> Acetaldehyde. Ethanol + NAD+ <=> Acetaldehyde + NADH + H+ (R00754, EC 1.1.1.1). Catalysed by acetaldehyde dehydrogenase / alcohol dehydrogenase: adhE; alcohol dehydrogenase, propanol-preferring: adhP, RIN67_06155, RIN67_06240.
  D-Ribose <=> D-Ribose 5-phosphate. ATP + D-Ribose <=> ADP + D-Ribose 5-phosphate (R01051, EC 2.7.1.15). Catalysed by ribokinase: rbsK (RIN67_07825).
  ADP-ribose <=> D-Ribose 5-phosphate. ADP-ribose + H2O <=> AMP + D-Ribose 5-phosphate (R01054, EC 3.6.1.13, 3.6.1.-). Catalysed by ADP-ribose diphosphatase: RIN67_07915.
  Butanal <=> Butanoyl-CoA. Butanal + CoA + NAD+ <=> Butanoyl-CoA + NADH + H+ (R01172, EC 1.2.1.10). Catalysed by acetaldehyde dehydrogenase / alcohol dehydrogenase: adhE.
  5-Methylcytosine <=> Thymine. 5-Methylcytosine + H2O <=> Thymine + Ammonia (R01411, EC 3.5.4.1). Catalysed by cytosine/creatinine deaminase: codA.
  1,4-beta-D-Xylan <=> D-Xylose. D-Xylose + 1,4-beta-D-Xylan <=> 1,4-beta-D-Xylan + H2O (R01433, EC 3.2.1.37). Catalysed by xylan 1,4-beta-xylosidase: RIN67_01925, RIN67_01935.
  D-Xylose <=> D-Xylulose (R01432, EC 5.3.1.5). Catalysed by xylose isomerase: xylA.
  (S)-Lactaldehyde <=> Methylglyoxal. (S)-Lactaldehyde + NADP+ <=> Methylglyoxal + NADPH + H+ (R02260, EC 1.1.1.283). Catalysed by methylglyoxal/glyoxal reductase: RIN67_02015, RIN67_11745.
  Nicotinamide-beta-riboside <=> Nicotinamide. Nicotinamide-beta-riboside + Orthophosphate <=> Nicotinamide + alpha-D-Ribose 1-phosphate (R02294, EC 2.4.2.1). Catalysed by purine-nucleoside phosphorylase: deoD.
  Nicotinamide D-ribonucleotide <=> NAD+. NAD+ + H2O <=> AMP + Nicotinamide D-ribonucleotide (R00103, EC 3.6.1.22). Catalysed by NAD+ diphosphatase: nudC.
  Nicotinamide D-ribonucleotide <=> NAD+. ATP + Nicotinamide D-ribonucleotide <=> Diphosphate + NAD+ (R00137, EC 2.7.7.18). Catalysed by nicotinate-nucleotide adenylyltransferase: RIN67_05550.
  Propane-1,2-diol <=> Propanal. Propane-1,2-diol <=> Propanal + H2O (R02376, EC 4.2.1.28). Catalysed by propanediol dehydratase large subunit: RIN67_06025; propanediol dehydratase medium subunit: RIN67_06030; propanediol dehydratase small subunit: RIN67_06035.
  Propane-1-ol <=> Propanal. Propane-1-ol + NAD+ <=> Propanal + NADH + H+ (R02377, EC 1.1.1.202). Catalysed by 1,3-propanediol dehydrogenase: RIN67_12525; 1-propanol dehydrogenase: RIN67_06090.
  Deoxyuridine <=> dUMP. ATP + Deoxyuridine <=> ADP + dUMP (R02099, EC 2.7.1.21). Catalysed by thymidine kinase: RIN67_04690.
  Deoxyuridine <=> Uracil. Deoxyuridine + Orthophosphate <=> Uracil + 2-Deoxy-D-ribose 1-phosphate (R02484, EC 2.4.2.2, 2.4.2.1). Catalysed by pyrimidine-nucleoside phosphorylase: RIN67_02370; purine-nucleoside phosphorylase: deoD.
  (R)-S-Lactoylglutathione <=> Methylglyoxal. (R)-S-Lactoylglutathione <=> Glutathione + Methylglyoxal (R02530, EC 4.4.1.5). Catalysed by lactoylglutathione lyase: RIN67_12195.
  beta-D-Fructose 6-phosphate <=> alpha-D-Glucose 6-phosphate. alpha-D-Glucose 6-phosphate <=> beta-D-Fructose 6-phosphate (R02740, EC 5.3.1.9). Catalysed by glucose-6-phosphate isomerase: RIN67_09390.
  2-Deoxy-D-ribose 1-phosphate <=> 2-Deoxy-D-ribose 5-phosphate (R02749, EC 5.4.2.7). Catalysed by phosphopentomutase: RIN67_02355.
  2-Deoxy-D-ribose 5-phosphate <=> D-Glyceraldehyde 3-phosphate. 2-Deoxy-D-ribose 5-phosphate <=> D-Glyceraldehyde 3-phosphate + Acetaldehyde (R01066, EC 4.1.2.4). Catalysed by deoxyribose-phosphate aldolase: deoC (RIN67_02350).
  2-Deoxy-D-ribose 5-phosphate <=> Deoxyribose. 2-Deoxy-D-ribose 5-phosphate + ADP <=> Deoxyribose + ATP (R02750, EC 2.7.1.15). Catalysed by ribokinase: rbsK.
  UDP-N-acetylmuramoyl-L-alanine <=> UDP-N-acetylmuramoyl-L-alanyl-D-glutamate. ATP + UDP-N-acetylmuramoyl-L-alanine + D-Glutamate <=> ADP + Orthophosphate + UDP-N-acetylmuramoyl-L-alanyl-D-glutamate (R02783, EC 6.3.2.9). Catalysed by UDP-N-acetylmuramoylalanine--D-glutamate ligase: murD (RIN67_07970).
  UDP-N-acetylmuramoyl-L-alanyl-gamma-D-glutamyl-L-lysine <=> UDPMurNAc(oyl-L-Ala-D-gamma-Glu-L-Lys-D-Ala-D-Ala). ATP + UDP-N-acetylmuramoyl-L-alanyl-gamma-D-glutamyl-L-lysine + D-Alanyl-D-alanine <=> ADP + Orthophosphate + UDPMurNAc(oyl-L-Ala-D-gamma-Glu-L-Lys-D-Ala-D-Ala) (R04573, EC 6.3.2.10). Catalysed by UDP-N-acetylmuramoyl-tripeptide--D-alanyl-D-alanine ligase: murF.
  UDPMurNAc(oyl-L-Ala-D-gamma-Glu-L-Lys-D-Ala-D-Ala) <=> MurAc(oyl-L-Ala-D-gamma-Glu-L-Lys-D-Ala-D-Ala)-diphospho-undecaprenol. UDPMurNAc(oyl-L-Ala-D-gamma-Glu-L-Lys-D-Ala-D-Ala) + di-trans,poly-cis-Undecaprenyl phosphate <=> UMP + MurAc(oyl-L-Ala-D-gamma-Glu-L-Lys-D-Ala-D-Ala)-diphospho-undecaprenol (R05629, EC 2.7.8.13). Catalysed by phospho-N-acetylmuramoyl-pentapeptide-transferase: mraY.
  MurAc(oyl-L-Ala-D-gamma-Glu-L-Lys-D-Ala-D-Ala)-diphospho-undecaprenol <=> Undecaprenyl-diphospho-N-acetylmuramoyl-(N-acetylglucosamine)-L-alanyl-gamma-D-glutamyl-L-lysyl-D-alanyl-D-alanine. MurAc(oyl-L-Ala-D-gamma-Glu-L-Lys-D-Ala-D-Ala)-diphospho-undecaprenol + UDP-N-acetyl-alpha-D-glucosamine <=> Undecaprenyl-diphospho-N-acetylmuramoyl-(N-acetylglucosamine)-L-alanyl-gamma-D-glutamyl-L-lysyl-D-alanyl-D-alanine + UDP (R05662, EC 2.4.1.227). Catalysed by UDP-N-acetylglucosamine--N-acetylmuramyl-(pentapeptide) pyrophosphoryl-undecaprenol N-acetylglucosamine transferase: murG.
  Undecaprenyl-diphospho-N-acetylmuramoyl-(N-acetylglucosamine)-L-alanyl-gamma-D-glutamyl-L-lysyl-D-alanyl-D-alanine <=> Undecaprenyl-diphospho-N-acetylmuramoyl-(N-acetylglucosamine)-L-alanyl-D-isoglutaminyl-L-lysyl-D-alanyl-D-alanine. ATP + Undecaprenyl-diphospho-N-acetylmuramoyl-(N-acetylglucosamine)-L-alanyl-gamma-D-glutamyl-L-lysyl-D-alanyl-D-alanine + Ammonia <=> ADP + Orthophosphate + Undecaprenyl-diphospho-N-acetylmuramoyl-(N-acetylglucosamine)-L-alanyl-D-isoglutaminyl-L-lysyl-D-alanyl-D-alanine (R05030, EC 6.3.5.13). Catalysed by lipid II isoglutaminyl synthase (glutamine-hydrolysing): RIN67_04680; lipid II isoglutaminyl synthase (glutamine-hydrolysing): RIN67_04685.
  XTP <=> Xanthosine 5'-phosphate. XTP + H2O <=> Xanthosine 5'-phosphate + Diphosphate (R02720, EC 3.6.1.66). Catalysed by XTP/dITP diphosphohydrolase: RIN67_05060.
  Pantetheine <=> Pantetheine 4'-phosphate. ATP + Pantetheine <=> ADP + Pantetheine 4'-phosphate (R02971, EC 2.7.1.33). Catalysed by type I pantothenate kinase: coaA.
  3-Mercaptolactate <=> Mercaptopyruvate. 3-Mercaptolactate + NAD+ <=> Mercaptopyruvate + NADH + H+ (R03104, EC 1.1.1.27). Catalysed by L-lactate dehydrogenase: RIN67_05970, RIN67_10470.
  UDP-N-acetylmuramoyl-L-alanine <=> UDP-N-acetylmuramate. ATP + UDP-N-acetylmuramate + L-Alanine <=> ADP + Orthophosphate + UDP-N-acetylmuramoyl-L-alanine (R03193, EC 6.3.2.8). Catalysed by UDP-N-acetylmuramate--alanine ligase: murC (RIN67_05470).
  2-Carboxy-2,5-dihydro-5-oxofuran-2-acetate <=> 2-Oxo-2,3-dihydrofuran-5-acetate. 2-Carboxy-2,5-dihydro-5-oxofuran-2-acetate <=> 2-Oxo-2,3-dihydrofuran-5-acetate + CO2 (R03470, EC 4.1.1.44). Catalysed by 4-carboxymuconolactone decarboxylase: RIN67_08940.
  2',3'-Cyclic AMP <=> 3'-AMP. 2',3'-Cyclic AMP + H2O <=> 3'-AMP (R03537, EC 3.1.4.16). Catalysed by 2',3'-cyclic-nucleotide 2'-phosphodiesterase / 3'-nucleotidase: RIN67_01515; 2',3'-cyclic-nucleotide 2'-phosphodiesterase: RIN67_04965.
  3'-AMP <=> Adenosine. 3'-AMP + H2O <=> Adenosine + Orthophosphate (R01562, EC 3.1.3.6). Catalysed by 2',3'-cyclic-nucleotide 2'-phosphodiesterase / 3'-nucleotidase: RIN67_01515.
  2',3'-Cyclic UMP <=> 3'-UMP. 2',3'-Cyclic UMP + H2O <=> 3'-UMP (R03538, EC 3.1.4.16). Catalysed by 2',3'-cyclic-nucleotide 2'-phosphodiesterase / 3'-nucleotidase: RIN67_01515; 2',3'-cyclic-nucleotide 2'-phosphodiesterase: RIN67_04965.
  3'-UMP <=> Uridine. 3'-UMP + H2O <=> Uridine + Orthophosphate (R01877, EC 3.1.3.6). Catalysed by 2',3'-cyclic-nucleotide 2'-phosphodiesterase / 3'-nucleotidase: RIN67_01515.
  Carbamate <=> Carbamoyl phosphate. ATP + Carbamate <=> ADP + Carbamoyl phosphate (R01395, EC 2.7.2.2, 6.3.5.5). Catalysed by carbamate kinase: arcC; carbamoyl-phosphate synthase large subunit: RIN67_06555; carbamoyl-phosphate synthase small subunit: RIN67_06550.
  D-Allulose 6-phosphate <=> D-Fructose 6-phosphate (R09031, EC 5.1.3.-). Catalysed by D-allulose-6-phosphate 3-epimerase: alsE (RIN67_12350).
  L-Selenocysteine <=> L-Alanine + Hydrogen selenide. L-Selenocysteine + Reduced acceptor <=> Hydrogen selenide + L-Alanine + Acceptor (R03599, EC 4.4.1.16). Catalysed by cysteine desulfurase / selenocysteine lyase: RIN67_10880.
  Glutaminyl-tRNA <=> L-Glutamyl-tRNA(Gln). Glutaminyl-tRNA + L-Glutamate + Orthophosphate + ADP <=> L-Glutamyl-tRNA(Gln) + L-Glutamine + ATP + H2O (R03905, EC 6.3.5.7). Catalysed by aspartyl-tRNA(Asn)/glutamyl-tRNA(Gln) amidotransferase subunit A: gatA (RIN67_09035); aspartyl-tRNA(Asn)/glutamyl-tRNA(Gln) amidotransferase subunit B: gatB (RIN67_09030); aspartyl-tRNA(Asn)/glutamyl-tRNA(Gln) amidotransferase subunit C: gatC (RIN67_09040).
  L-Glutamyl-tRNA(Gln) <=> L-Glutamate. ATP + L-Glutamate + tRNA(Gln) <=> AMP + Diphosphate + L-Glutamyl-tRNA(Gln) (R03651, EC 6.1.1.24). Catalysed by nondiscriminating glutamyl-tRNA synthetase: gltX.
  2',3'-Cyclic CMP <=> 3'-CMP. 2',3'-Cyclic CMP + H2O <=> 3'-CMP (R03929, EC 3.1.4.16). Catalysed by 2',3'-cyclic-nucleotide 2'-phosphodiesterase / 3'-nucleotidase: RIN67_01515; 2',3'-cyclic-nucleotide 2'-phosphodiesterase: RIN67_04965.
  3'-CMP <=> Cytidine. 3'-CMP + H2O <=> Cytidine + Orthophosphate (R02370, EC 3.1.3.6). Catalysed by 2',3'-cyclic-nucleotide 2'-phosphodiesterase / 3'-nucleotidase: RIN67_01515.
  Globoside <=> alpha-D-Galactosyl-(1->4)-beta-D-galactosyl-(1->4)-beta-D-glucosyl-(1<->1)-ceramide. alpha-D-Galactosyl-(1->4)-beta-D-galactosyl-(1->4)-beta-D-glucosyl-(1<->1)-ceramide + N-Acetyl-D-galactosamine <=> Globoside + H2O (R04184, EC 3.2.1.52). Catalysed by hexosaminidase: RIN67_00515.
  alpha-D-Galactosyl-(1->4)-beta-D-galactosyl-(1->4)-beta-D-glucosyl-(1<->1)-ceramide <=> Lactosylceramide. alpha-D-Galactosyl-(1->4)-beta-D-galactosyl-(1->4)-beta-D-glucosyl-(1<->1)-ceramide + H2O <=> D-Galactose + Lactosylceramide (R03618, EC 3.2.1.22). Catalysed by alpha-galactosidase: RIN67_01030, RIN67_09280.
  2-Methylbut-2-enoyl-CoA <=> (S)-2-Methylbutanoyl-CoA. (S)-2-Methylbutanoyl-CoA + Acceptor <=> 2-Methylbut-2-enoyl-CoA + Reduced acceptor (R03172, EC 1.3.8.1). Catalysed by butyryl-CoA dehydrogenase: RIN67_03365.
  4-Hydroxyphenylethanol <=> 4-Hydroxyphenylacetaldehyde. 4-Hydroxyphenylethanol + NAD+ <=> 4-Hydroxyphenylacetaldehyde + NADH + H+ (R04304, EC 1.1.1.90). Catalysed by aryl-alcohol dehydrogenase: RIN67_00580, RIN67_06520.
  N-Acetyl-D-galactosaminyl-(N-acetylneuraminyl)-D-galactosyl-D-glucosylceramide <=> GM3. N-Acetyl-D-galactosaminyl-(N-acetylneuraminyl)-D-galactosyl-D-glucosylceramide + H2O <=> GM3 + N-Acetyl-D-galactosamine (R04586, EC 3.2.1.52). Catalysed by hexosaminidase: RIN67_00515.
  L-Selenocystathionine <=> Selenohomocysteine. L-Selenocystathionine + H2O <=> Selenohomocysteine + Ammonia + Pyruvate (R04941, EC 4.4.1.13). Catalysed by cysteine-S-conjugate beta-lyase: RIN67_11630.
  L-Selenomethionine <=> Selenomethionyl-tRNA(Met). ATP + L-Selenomethionine + tRNA(Met) <=> AMP + Diphosphate + Selenomethionyl-tRNA(Met) (R04773, EC 6.1.1.10). Catalysed by methionyl-tRNA synthetase: metG (RIN67_10700).
  GA2 <=> Lactosylceramide. GA2 + H2O <=> Lactosylceramide + N-Acetyl-D-galactosamine (R03492, EC 3.2.1.52). Catalysed by hexosaminidase: RIN67_00515.
  2',3'-Cyclic GMP <=> Guanosine 3'-phosphate. 2',3'-Cyclic GMP + H2O <=> Guanosine 3'-phosphate (R05135, EC 3.1.4.16). Catalysed by 2',3'-cyclic-nucleotide 2'-phosphodiesterase / 3'-nucleotidase: RIN67_01515; 2',3'-cyclic-nucleotide 2'-phosphodiesterase: RIN67_04965.
  Guanosine 3'-phosphate <=> Guanosine. Guanosine 3'-phosphate + H2O <=> Guanosine + Orthophosphate (R02148, EC 3.1.3.6). Catalysed by 2',3'-cyclic-nucleotide 2'-phosphodiesterase / 3'-nucleotidase: RIN67_01515.
  trans-3-Chloroallyl aldehyde <=> trans-3-Chloro-2-propene-1-ol. trans-3-Chloro-2-propene-1-ol + NAD+ <=> trans-3-Chloroallyl aldehyde + NADH + H+ (R05233, EC 1.1.1.1). Catalysed by acetaldehyde dehydrogenase / alcohol dehydrogenase: adhE; alcohol dehydrogenase, propanol-preferring: adhP, RIN67_06155, RIN67_06240.
  cis-3-Chloroallyl aldehyde <=> cis-3-Chloro-2-propene-1-ol. cis-3-Chloro-2-propene-1-ol + NAD+ <=> cis-3-Chloroallyl aldehyde + NADH + H+ (R05234, EC 1.1.1.1). Catalysed by acetaldehyde dehydrogenase / alcohol dehydrogenase: adhE; alcohol dehydrogenase, propanol-preferring: adhP, RIN67_06155, RIN67_06240.
  (R)-Lipoate <=> Lipoyl-AMP. ATP + (R)-Lipoate <=> Diphosphate + Lipoyl-AMP (R07770, EC 6.3.1.20). Catalysed by lipoate---protein ligase: RIN67_01460, RIN67_02880, RIN67_04625.
  Linamarin <=> Acetone cyanohydrin. Linamarin + H2O <=> Acetone cyanohydrin + beta-D-Glucose (R10040, EC 3.2.1.21). Catalysed by beta-glucosidase: RIN67_02825.
  (S)-2-Aminobutanoate <=> gamma-L-Glutamyl-L-2-aminobutyrate. ATP + L-Glutamate + (S)-2-Aminobutanoate <=> ADP + Orthophosphate + gamma-L-Glutamyl-L-2-aminobutyrate (R10993, EC 6.3.2.2). Catalysed by glutamate---cysteine ligase: RIN67_08965.
  (R)-Lipoate <=> Enzyme N6-(lipoyl)lysine. ATP + (R)-Lipoate + [Lipoyl-carrier protein]-L-lysine <=> Protein N6-(lipoyl)lysine + AMP + Diphosphate (R11143, EC 6.3.1.20). Catalysed by lipoate---protein ligase: RIN67_01460, RIN67_02880, RIN67_04625.
  Isomaltose <=> D-Glucose. Isomaltose + H2O <=> alpha-D-Glucose + D-Glucose (R01718, EC 3.2.1.10). Catalysed by oligo-1,6-glucosidase: RIN67_12430, RIN67_12445.
  Acyl-[acyl-carrier protein] <=> Acyl phosphate. Acyl-[acyl-carrier protein] + Orthophosphate <=> Acyl phosphate + Acyl-carrier protein (R12240, EC 2.3.1.274). Catalysed by phosphate acyltransferase: plsX (RIN67_05890).
  (R)-Lipoate <=> Lipoylprotein. ATP + (R)-Lipoate + Glycine cleavage system H <=> Lipoylprotein + AMP + Diphosphate (R12433, EC 6.3.1.20). Catalysed by lipoate---protein ligase: RIN67_01460, RIN67_02880, RIN67_04625.
  Dihydrolipoate <=> Dihydrolipoyl-AMP. ATP + Dihydrolipoate <=> Dihydrolipoyl-AMP + Diphosphate (R12434). Catalysed by lipoate---protein ligase: RIN67_01460, RIN67_02880, RIN67_04625.
  Daidzin <=> Daidzein. Daidzin + H2O <=> Daidzein + beta-D-Glucose (R13051, EC 3.2.1.21). Catalysed by beta-glucosidase: RIN67_02825.

Other genes on the map:
  atpB (RIN67_04720): F0F1 ATP synthase subunit A [K02108]
  atpF (RIN67_04730): F0F1 ATP synthase subunit B [K02109]
  atpE (RIN67_04725): F0F1 ATP synthase subunit C [K02110]
  atpA (RIN67_04740): F0F1 ATP synthase subunit alpha [K02111; EC 7.1.2.2, 7.2.2.1]
  atpD (RIN67_04750): F0F1 ATP synthase subunit beta [K02112; EC 7.1.2.2, 7.2.2.1]
  atpH (RIN67_04735): ATP synthase F1 subunit delta [K02113]
  RIN67_04755: F0F1 ATP synthase subunit epsilon [K02114]
  RIN67_04745: F0F1 ATP synthase subunit gamma [K02115]
  RIN67_09580: glucosamine-6-phosphate deaminase [K02564; EC 3.5.99.6]
  RIN67_11500: NAD(P)/FAD-dependent oxidoreductase [K03885; EC 1.6.5.9]
  RIN67_06415: penicillin-binding protein [K05366; EC 2.4.99.28, 3.4.16.4]
  RIN67_02450: D-alanyl-D-alanine carboxypeptidase family protein [K07258; EC 3.4.16.4]
  RIN67_03680: serine hydrolase [K07258; EC 3.4.16.4]
  RIN67_11870: serine hydrolase [K07258; EC 3.4.16.4]
  RIN67_07980: penicillin-binding transpeptidase domain-containing protein [K08724]
  RIN67_08140: PBP1A family penicillin-binding protein [K12555; EC 2.4.99.28, 3.4.16.4]
  RIN67_05665: penicillin-binding protein 2 [K21465]

The pathway described above: Metabolic pathways - Levilactobacillus namurensis
KEGG pathway lna01100

Modules complete in this genome:
  Cysteine biosynthesis, serine => cysteine (M00021)
  Riboflavin biosynthesis, plants and bacteria, GTP => riboflavin/FMN/FAD (M00125)
  C10-C20 isoprenoid biosynthesis, bacteria (M00364)
  C1-unit interconversion, prokaryotes (M00140)
  Glycolysis, core module involving three-carbon compounds (M00002)
  Pentose phosphate pathway (Pentose phosphate cycle) (M00004)
  PRPP biosynthesis, ribose-5P => PRPP (M00005)
  Pentose phosphate pathway, oxidative phase, glucose-6P => ribulose-5P (M00006)
  Pentose phosphate pathway, non-oxidative phase, fructose-6P => ribose-5P (M00007)
  Coenzyme A biosynthesis, pantothenate => CoA (M00120)
  UDP-Glc biosynthesis, Glc => UDP-Glc (M00549)
  Galactose degradation, Leloir pathway, galactose => alpha-D-glucose-1P (M00632)
  UDP-Gal biosynthesis, Gal => UDP-Gal (M00554)
  F-type ATPase, prokaryotes and chloroplasts (M00157)
  Phosphate acetyltransferase-acetate kinase pathway, acetyl-CoA => acetate (M00579)
  Pentose phosphate pathway, archaea, fructose-6P => ribose-5P (M00580)
  Pyruvate oxidation, pyruvate => acetyl-CoA (M00307)
  dTDP-L-Rha biosynthesis, Glc-1P => dTDP-L-Rha (M00793)
  UDP-GlcNAc biosynthesis, prokaryotes, Fru-6P => UDP-GlcNAc (M00909)
  Thiamine salvage pathway, HMP/HET => TMP (M00899)
  UDP-MurNAc biosynthesis, Fru-6P => UDP-MurNAc (M00995)

Related pathways:
  Glycolysis / Gluconeogenesis; Citrate cycle (TCA cycle); Pentose phosphate pathway; Pentose and glucuronate interconversions; Fructose and mannose metabolism; Galactose metabolism; Ascorbate and aldarate metabolism; Fatty acid degradation; Ubiquinone and other terpenoid-quinone biosynthesis; Oxidative phosphorylation; Arginine biosynthesis; Purine metabolism; Pyrimidine metabolism; Alanine, aspartate and glutamate metabolism; Glycine, serine and threonine metabolism; Cysteine and methionine metabolism; Valine, leucine and isoleucine degradation; Lysine biosynthesis; Lysine degradation; Penicillin and cephalosporin biosynthesis; Arginine and proline metabolism; Tyrosine metabolism; Phenylalanine metabolism; Benzoate degradation; Tryptophan metabolism; beta-Alanine metabolism; Taurine and hypotaurine metabolism; Selenocompound metabolism; Cyanoamino acid metabolism; D-Amino acid metabolism; Glutathione metabolism; Starch and sucrose metabolism; Other glycan degradation; Amino sugar and nucleotide sugar metabolism; Streptomycin biosynthesis; Polyketide sugar unit biosynthesis; Acarbose and validamycin biosynthesis; O-Antigen nucleotide sugar biosynthesis; O-Antigen repeat unit biosynthesis; Exopolysaccharide biosynthesis; Peptidoglycan biosynthesis; Teichoic acid biosynthesis; Glycerolipid metabolism; Inositol phosphate metabolism; Glycerophospholipid metabolism; Sphingolipid metabolism; Pyruvate metabolism; Xylene degradation; Chloroalkane and chloroalkene degradation; Naphthalene degradation; Aminobenzoate degradation; Glyoxylate and dicarboxylate metabolism; Propanoate metabolism; Styrene degradation; Butanoate metabolism; One carbon pool by folate; Methane metabolism; Carbon fixation by Calvin cycle; Other carbon fixation pathways; Thiamine metabolism; Riboflavin metabolism; Nicotinate and nicotinamide metabolism; Pantothenate and CoA biosynthesis; Lipoic acid metabolism; Folate biosynthesis; Porphyrin metabolism; Terpenoid backbone biosynthesis; Nitrogen metabolism; Sulfur metabolism; Degradation of flavonoids; Biosynthesis of various plant secondary metabolites
